D-Alanine metabolism in Chloroflexus aurantiacus (strain ATCC 29364 / DSM 637 / Y-400-fl)
Subsystem of Path2Models BMID000000140650, a genome-scale metabolic model of Chloroflexus aurantiacus (strain ATCC 29364 / DSM 637 / Y-400-fl). It holds 2 reactions and 10 genes.
The model assigns no subsystems; reactions are grouped by the KEGG pathway of their KEGG reaction, so a group may be only a fragment of its pathway. Arrows are two-way because the pipeline did not curate directions.

reaction | equation | compartment | EC | gene rule | PMID
MNXR614_i: D-alanine:D-alanine ligase (ADP-forming) | H(+) + D-alanyl-D-alanine + ADP + phosphate <=> 2 D-alanine zwitterion + ATP | intracellular | 6.3.2.4 | Chy400_0814 or MetaCyc_GHIY_825_MONOMER | -
MNXR626_i: alanine racemase | D-alanine zwitterion <=> L-alanine zwitterion | intracellular | 5.1.1.1 | Chy400_1942 or MetaCyc_GHIY_1966_MONOMER or MetaCyc_GHIY_412_MONOMER or MetaCyc_GHIY_1198_MONOMER or MetaCyc_GHIY_2210_MONOMER or MetaCyc_GHIY_2999_MONOMER or MetaCyc_GHIY_3760_MONOMER or MetaCyc_GHIY_4232_MONOMER | -

Genes: Chy400_0814, MetaCyc_GHIY_825_MONOMER, Chy400_1942, MetaCyc_GHIY_1966_MONOMER, MetaCyc_GHIY_412_MONOMER, MetaCyc_GHIY_1198_MONOMER, MetaCyc_GHIY_2210_MONOMER, MetaCyc_GHIY_2999_MONOMER, MetaCyc_GHIY_3760_MONOMER, MetaCyc_GHIY_4232_MONOMER